AGORA2 Edwardsiella tarda C07 087: Methionine and cysteine metabolism
Organism: Edwardsiella tarda C07 087
26 reactions and 36 genes.

1. Methyltransferase (5MTHCYST), EC 2.1.1.-
   5 Methyltetrahydropteroyltri L glutamate + S-Adenosyl-L-homocysteine + H+ <=> S-Adenosyl-L-methionine + Tetrahydropteroyltri L glutamate  (cytosol)
   Genes: ETAC_RS00570 or WP_015460697.1

2. S-adenosyl-L-methionine:S-adenosyl-L-methionine 3-amino-3-carboxypropyltransferase (AMTH3A3CPT)
   3 S-Adenosyl-L-methionine <=> 3 5-Methylthioadenosine + 4 H+ + Nicotianamine  (cytosol)
   Genes: ETAC_RS05470

3. S-adenosylhomocysteine nucleosidase reversible (AHCYSNS_r), EC 3.2.2.9
   S-Adenosyl-L-homocysteine + H2O <=> Adenine + S-Ribosyl-L-homocysteine  (cytosol)
   Genes: ETAC_RS13350 and ETAC_RS13350

4. S-ribosylhomocysteine cleavage enzyme (RHCCE), EC 4.4.1.21
   S-Ribosyl-L-homocysteine => 4,5-dihydroxy-2,3-pentanedione + L-homocysteine  (cytosol)
   Genes: WP_015462232.1 or ETAC_RS13765

5. Cystathionine Beta-Synthase (CYSTS), EC 4.2.1.22
   L-homocysteine + L-serine => L-cystathionine + H2O  (cytosol)
   Genes: ETAC_RS08835 or ETAC_RS08835

6. Cystathionine G-Lyase (CYSTGL), EC 4.4.1.1
   L-cystathionine + H2O => 2-Oxobutanoate + L-cysteine + Ammonium  (cytosol)
   Genes: WP_015461594.1 or ETAC_RS08840

7. O-succinylhomoserine lyase (elimination), reversible (SHSL4r), EC 4.2.99.9
   H2O + O-Succinyl-L-homoserine <=> 2-Oxobutanoate + H+ + Ammonium + Succinate  (cytosol)
   Genes: WP_015462508.1 or ETAC_RS16335

8. O-succinylhomoserine lyase reversible (SHSL1r), EC 4.2.99.9
   L-cysteine + O-Succinyl-L-homoserine <=> L-cystathionine + H+ + Succinate  (cytosol)
   Genes: WP_015462508.1 or ETAC_RS16335

9. cystathionine b-lyase (CYSTL), EC 4.4.1.8
   L-cystathionine + H2O => L-homocysteine + Ammonium + Pyruvate  (cytosol)
   Genes: (ETAC_RS05060 or WP_041692723.1 or WP_012848765.1) or ETAC_RS06730

10. 5-MethyltetrahydrofolateL-homocysteine S-methyltransferase (METSr), EC 2.1.1.13
   5-Methyltetrahydrofolate + L-homocysteine <=> H+ + L-methionine + 5,6,7,8-Tetrahydrofolate  (cytosol)
   Genes: ETAC_RS00900

11. Methionine Adenosyltransferase (METAT), EC 2.5.1.6
   ATP + H2O + L-methionine => S-Adenosyl-L-methionine + phosphate + Diphosphate  (cytosol)
   Genes: ETAC_RS14310

12. L-methionine-S-oxide reductase, reversible (METSOXR1r), EC 1.8.4.13, 1.8.4.14
   L-Methionine Sulfoxide + Reduced thioredoxin <=> H2O + L-methionine + Oxidized thioredoxin  (cytosol)
   Genes: ETAC_RS01695

13. cysteine synthase (Thiosulfate) (CYSS3r), EC 2.5.1.47
   O-Acetyl-L-serine + Reduced thioredoxin + thiosulfate(2-) <=> Acetate + L-cysteine + H+ + Sulfite + Oxidized thioredoxin  (cytosol)
   Genes: ETAC_RS05470

14. Cysteine Desulfhydrase (CYSDS), EC 4.4.1.1
   L-cysteine + H2O => Hydrogen sulfide + Ammonium + Pyruvate  (cytosol)
   Genes: (ETAC_RS08840 or WP_015461594.1) or (WP_012848765.1 or WP_041692723.1 or ETAC_RS05060)

15. cysteine synthase (CYSS), EC 2.5.1.47
   O-Acetyl-L-serine + Hydrogen sulfide => Acetate + L-cysteine + H+  (cytosol)
   Genes: ETAC_RS05470

16. Cysteine Transaminase (CYSTA), EC 2.6.1.1, 2.6.1.3
   2-Oxoglutarate + L-cysteine <=> L-glutamate + 3-mercaptopyruvate  (cytosol)
   Genes: rffA

17. 3-Mercaptopyruvate:Cyanide Sulfurtransferase (HMR_6515), EC 2.8.1.2
   3-mercaptopyruvate + Sulfite => Pyruvate + thiosulfate(2-)  (cytosol)
   Genes: WP_071841006.1 or ETAC_RS12190

18. 3-sulfolactate bisulfite-lyase (SLBSL)
   3-Sulfolactate <=> H+ + Pyruvate + Sulfite  (cytosol)
   Genes: gloA or ETAC_RS07520 or WP_015461418.1 or ETAC_RS07770

19. 3-Mercaptopyruvate Sulfurtransferase (MCPST), EC 2.8.1.2
   hydrogen cyanide + 3-mercaptopyruvate => H+ + Pyruvate + thiocyanate  (cytosol)
   Genes: WP_071841006.1 or ETAC_RS12190

20. O-Acetyl-L-homoserine succinate-lyase (adding cysteine) (METB1), EC 2.5.1.48
   O-Acetyl-L-homoserine + L-cysteine => Acetate + L-cystathionine + H+  (cytosol)
   Genes: WP_015462508.1 or ETAC_RS16335

21. 5 methyltetrahydropteroyltriglutamate homocysteine S methyltransferase (MTHPTGHM), EC 2.1.1.14
   5 Methyltetrahydropteroyltri L glutamate + L-homocysteine => L-methionine + Tetrahydropteroyltri L glutamate  (cytosol)
   Genes: WP_015460697.1 or ETAC_RS00570

22. homoserine O-trans-acetylase (HSERTA), EC 2.3.1.31
   Acetyl-CoA + L-homoserine <=> O-Acetyl-L-homoserine + CoA  (cytosol)
   Genes: ETAC_RS05285

23. homoserine O-succinyltransferase (HSST), EC 2.3.1.46
   L-homoserine + Succinyl-CoA => CoA + O-Succinyl-L-homoserine  (cytosol)
   Genes: ETAC_RS15220 or WP_015462404.1

24. RE3009C
   Phosphoadenosine phosphosulfate + Reduced thioredoxin => 2 H+ + adenosine 3,5-bismonophosphate(4-) + Sulfite + Oxidized thioredoxin  (cytosol)
   Genes: WP_015461823.1

25. Serine acetyltransferase (EC 2.3.1.30) (SERATi)
   Acetyl-CoA + L-serine => O-Acetyl-L-serine + CoA  (cytosol)
   Genes: WP_015461614.1 or WP_015461285.1 or ETAC_RS16655 or ETAC_RS06200 or ETAC_RS08975

26. L-Serine Ammonia-Lyase Ec:4.3.1.17 (r0060)
   L-serine => Ammonium + Pyruvate  (cytosol)
   Genes: (ETAC_RS08470 or ETAC_RS10655) and (ETAC_RS08470 or ETAC_RS10655)

Genes: ETAC_RS00570, WP_015460697.1, ETAC_RS13350, ETAC_RS05470, ETAC_RS08840, WP_015461594.1, WP_012848765.1, WP_041692723.1, ETAC_RS05060, rffA, ETAC_RS06730, ETAC_RS08835, WP_071841006.1, ETAC_RS12190, ETAC_RS05285, ETAC_RS15220, WP_015462404.1, ETAC_RS14310, WP_015462508.1, ETAC_RS16335, ETAC_RS01695, ETAC_RS00900, WP_015461823.1, WP_015462232.1, ETAC_RS13765, WP_015461614.1, WP_015461285.1, ETAC_RS16655, ETAC_RS06200, ETAC_RS08975, gloA, ETAC_RS07520, WP_015461418.1, ETAC_RS07770, ETAC_RS08470, ETAC_RS10655